mitocore_updated_16_01 (prashantbajpai/metabolic-model-of-mitochondria): Cofactor and Prosthetic Group Biosynthesis
Organism: Homo sapiens
9 reactions and 9 genes.
The model file names no subsystems; reactions are grouped by the subsystem or pathway that their identifiers have in BiGG, VMH, KEGG or MetaCyc, so a group may be only a fragment of its pathway.

1. DHFR Dihydrofolate + NADPH + H+ --> Tetrahydrofolate + NADP+ (DHFR), EC 1.5.1.3
   Dihydrofolate + H + NADPH <=> NADP + Tetrahydrofolate  (cytosol)
   Genes: DHFR

2. GLUCYS ATP + L-Glutamate + L-Cysteine --> ADP + Orthophosphate + gamma-L-Glutamyl-L-cysteine (GLUCYS), EC 6.3.2.2
   ATP + L-Cysteine + L-Glutamate => ADP + gamma-L-Glutamyl-L-cysteine + H + Orthophosphate  (cytosol)
   Genes: GCLC

3. GTHS ATP + gamma-L-Glutamyl-L-cysteine + Glycine --> ADP + Orthophosphate + Glutathione (GTHS), EC 6.3.2.3
   ATP + gamma-L-Glutamyl-L-cysteine + Glycine => ADP + Glutathione + H + Orthophosphate  (cytosol)
   Genes: GSS

4. ASP1DC L-Aspartate --> beta-Alanine + CO2 (ASP1DC), EC 4.1.1.11, 4.1.1.15
   L-Aspartate + H <=> beta-Alanine + CO2  (cytosol)
   Genes: GADL1

5. PPBNGS 2 5-Aminolevulinate --> Porphobilinogen + 2 H2O (PPBNGS), EC 4.2.1.24
   2 5-Aminolevulinate <=> 2 H2O + H + Porphobilinogen  (cytosol)
   Genes: ALAD

6. HMBS 4 Porphobilinogen + H2O --> Hydroxymethylbilane + 4 Ammonia (HMBS), EC 2.5.1.61, 4.3.1.8
   H2O + 4 Porphobilinogen => Hydroxymethylbilane + 4 Ammonia  (cytosol)
   Genes: HMBS

7. UPP3S Hydroxymethylbilane --> Uroporphyrinogen III + H2O (UPP3S), EC 4.2.1.75
   Hydroxymethylbilane <=> H2O + Uroporphyrinogen III  (cytosol)
   Genes: UROS

8. UPPDC1 Uroporphyrinogen III --> Coproporphyrinogen III + 4 CO2 (UPPDC1), EC 4.1.1.37
   4 H + Uroporphyrinogen III => 4 CO2 + Coproporphyrinogen III  (cytosol)
   Genes: UROD

9. CPPPGO Coproporphyrinogen III + Oxygen --> Protoporphyrinogen IX + 2 CO2 + 2 H2O (CPPPGO), EC 1.3.3.3
   Coproporphyrinogen III + 2 H + Oxygen => 2 CO2 + 2 H2O + Protoporphyrinogen IX  (cytosol)
   Genes: CPOX

Genes: DHFR, GCLC, GSS, GADL1, ALAD, HMBS, UROS, UROD, CPOX